Plasmodium knowlesi strain H_GCF_000006355.2.seed (wupeng1998/PEAR): Exchange and demand reactions
Organism: Plasmodium knowlesi strain H
24 reactions.

Boundary reactions, extracellular, leaves the system: PPi; Cd2+; Methanol; CO2; Enterobactin; Fe-enterochlin; 2-Oxobutyrate.

Boundary reactions, extracellular, both ways: H+; Phosphate; K+; Zn2+; H2O; Mg; fe3; O2; Mn2+; Cu2+; Co2+; Ca2+; D-Glucose; Cl-; Fe2+.

Boundary reactions, cytosol, leaves the system: Biomass.

Boundary reactions, cytosol, enters the system: S-Adenosyl-4-methylthio-2-oxobutanoate.